One subsystem of AGORA2 Salmonella enterica subsp enterica serovar Montevideo str 19N, a genome-scale metabolic model of Salmonella enterica subsp enterica serovar Montevideo str 19N, version 2.01: 9 reactions and 17 genes.

1. 1, 3-Diaminopropane:Oxygen Oxidoreductase (Deaminating)
   trimethylenediaminium + H2O + O2 -> beta-Aminopropion aldehyde + Hydrogen peroxide + Ammonium  (cytosol)
   Genes: WP_001094307.1
   MetaNetX MNXR94687

2. Beta-Aminopropion Aldehyde:NAD+ Oxidoreductase
   beta-Aminopropion aldehyde + H2O + NAD+ -> beta-alanine + 2 H+ + NADH  (cytosol)
   Genes: WP_000183988.1 or SEEM19N_RS19120 or WP_000153505.1 or WP_001097675.1
   MetaNetX MNXR95891

3. beta-Alanyl-N(pai)-methyl-L-histidine hydrolase
   Anserine + H2O <-> 3-Methylhistidine + beta-alanine  (cytosol)
   Genes: WP_000444529.1

4. N-(D-1-carboxyethyl)-beta-alanine:NAD+ oxidoreductase(beta-alanine-forming)
   beta-Alanopine + H2O + NAD+ <-> beta-alanine + H+ + NADH + Pyruvate  (cytosol)
   Genes: WP_000624379.1 or SEEM19N_RS20710

5. N-Acetyl-beta-alanine amidohydrolase
   H2O + N-Acetyl-beta-alanine <-> Acetate + beta-alanine  (cytosol)
   Genes: SEEM19N_RS15815 or WP_000271186.1

6. Aminobutyraldehyde Dehydrogenase, EC 1.2.1.-, 1.2.1.19, 1.2.1.3
   4-Aminobutanal + H2O + NAD+ -> 4-Aminobutanoate + 2 H+ + NADH  (cytosol)
   Genes: (WP_000183988.1 or WP_000153505.1 or WP_001097675.1 or SEEM19N_RS19120) or SEEM19N_RS02050 or (WP_001289142.1 or WP_000799940.1 or SEEM19N_RS12680)
   Rhea 19108; KEGG R02549; MetaNetX MNXR95191

7. 4-Aminobutyraldehyde:nad[c]+ oxidoreductase, EC 1.2.1.3
   4-Aminobutanal + H2O + NADP+ <-> 4-Aminobutanoate + 2 H+ + NADPH  (cytosol)
   Genes: WP_000183988.1 or WP_001097675.1 or WP_000153505.1 or SEEM19N_RS19120
   MetaNetX MNXR14923

8. Aspartate 1-Decarboxylase, EC 4.1.1.11, 4.1.1.15
   L-aspartate + H+ -> beta-alanine + CO2  (cytosol)
   Genes: 763919.3.4346.peg
   Rhea 19500; KEGG R00489; MetaNetX MNXR96077

9. beta-Alanyl-CoA cmmonia-lyase
   beta-Alanyl-CoA <-> H+ + Ammonium + acryloyl-CoA(4-)  (cytosol)
   Genes: SEEM19N_RS22325 or WP_001230036.1

Subsystem: Beta-alanine metabolism